A KEGG organism pathway
Organism: Salmonella enterica subsp. enterica serovar Dublin (Prokaryotes > Bacteria > Enterobacteria > Salmonella)
Genes are placed on KEGG's reference pathway by orthology. The organism may not use every step.

[Reactions]
- Succinate + Quinone => Fumarate + Hydroquinone. Quinone + Succinate <=> Hydroquinone + Fumarate (R02164, EC 1.3.5.1). Catalysed by succinate dehydrogenase flavoprotein subunit: sdhA (SeD_A0828); succinate dehydrogenase iron-sulfur subunit: SeD_A0829; succinate dehydrogenase cytochrome b subunit: sdhC (SeD_A0826); succinate dehydrogenase membrane anchor subunit: sdhD (SeD_A0827); succinate dehydrogenase flavoprotein subunit: frdA (SeD_A4740); succinate dehydrogenase iron-sulfur subunit: frdB (SeD_A4739); succinate dehydrogenase subunit C: frdC (SeD_A4738); succinate dehydrogenase subunit D: SeD_A4737.
- Ubiquinone + NADH + H+ => Ubiquinol + NAD+. Ubiquinone + NADH + H+ + 4 H+ <=> Ubiquinol + NAD+ + 4 H+ (R11945, EC 7.1.1.2). Catalysed by NADH-quinone oxidoreductase subunit A: nuoA (SeD_A2674); NADH-quinone oxidoreductase subunit B: SeD_A2673; NADH-quinone oxidoreductase subunit E: nuoE (SeD_A2671); NADH-quinone oxidoreductase subunit F: nuoF (SeD_A2670); NADH-quinone oxidoreductase subunit G: nuoG (SeD_A2669); NADH-quinone oxidoreductase subunit H: nuoH (SeD_A2668); NADH-quinone oxidoreductase subunit I: nuoI (SeD_A2667); NADH-quinone oxidoreductase subunit J: nuoJ (SeD_A2666); NADH-quinone oxidoreductase subunit K: nuoK (SeD_A2665); NADH-quinone oxidoreductase subunit L: nuoL (SeD_A2664); NADH-quinone oxidoreductase subunit M: nuoM (SeD_A2663); NADH-quinone oxidoreductase subunit N: nuoN (SeD_A2662); NADH-quinone oxidoreductase subunit C/D: nuoC (SeD_A2672).

[Other genes on the map]
- SeD_A0838: cyd operon protein YbgT [K00424; EC 7.1.1.7]
- SeD_A0391: cytochrome bd-II oxidase subunit 1 [K00425; EC 7.1.1.7]
- cydA (SeD_A0836): cytochrome d ubiquinol oxidase, subunit I [K00425; EC 7.1.1.7]
- SeD_A1526: cytochrome D ubiquinol oxidase subunit 1 [K00425; EC 7.1.1.7]
- cydB (SeD_A0392): cytochrome D ubiquinol oxidase, subunit II [K00426; EC 7.1.1.7]
- cydB1 (SeD_A0837): cytochrome d ubiquinol oxidase, subunit II [K00426; EC 7.1.1.7]
- cydB (SeD_A1525): cytochrome D ubiquinol oxidase, subunit II [K00426; EC 7.1.1.7]
- ppk (SeD_A2870): polyphosphate kinase [K00937; EC 2.7.4.1]
- ppa (SeD_A4813): inorganic diphosphatase [K01507; EC 3.6.1.1]
- atpB (SeD_A4261): F-type H+-transporting ATPase subunit a [K02108]
- atpF (SeD_A4259): F-type H+-transporting ATPase subunit b [K02109]
- atpE (SeD_A4260): F-type H+-transporting ATPase subunit c [K02110]
- atpA (SeD_A4257): ATP synthase F1, alpha subunit [K02111; EC 7.1.2.2, 7.2.2.1]
- atpD (SeD_A4255): ATP synthase F1, beta subunit [K02112; EC 7.1.2.2, 7.2.2.1]
- atpH (SeD_A4258): F-type H+-transporting ATPase subunit delta [K02113]
- atpC (SeD_A4254): F-type H+-transporting ATPase subunit epsilon [K02114]
- atpG (SeD_A4256): F-type H+-transporting ATPase subunit gamma [K02115]
- cyoE (SeD_A0480): protoheme IX farnesyltransferase [K02257; EC 2.5.1.141]
- cyoA (SeD_A0484): cytochrome o ubiquinol oxidase, subunit II [K02297; EC 7.1.1.3]
- cyoB (SeD_A0483): cytochrome o ubiquinol oxidase, subunit I [K02298; EC 7.1.1.3]
- cyoC (SeD_A0482): cytochrome o ubiquinol oxidase subunit III [K02299]
- cyoD (SeD_A0481): cytochrome o ubiquinol oxidase subunit IV [K02300]
- ndh (SeD_A2158): NADH dehydrogenase [K03885; EC 1.6.5.9]

Name of this pathway: Oxidative phosphorylation - Salmonella enterica subsp. enterica serovar Dublin
KEGG pathway sed00190
Class: Metabolism > Energy metabolism

[Modules complete in this genome]
- Fumarate reductase, prokaryotes (M00150)
- Cytochrome bd ubiquinol oxidase (M00153)
- NADH:quinone oxidoreductase, prokaryotes (M00144)
- Succinate dehydrogenase, prokaryotes (M00149)
- Cytochrome o ubiquinol oxidase (M00417)
- F-type ATPase, prokaryotes and chloroplasts (M00157)
